ecModel (SysBioChalmers/EnzymeConstrained_humanModels): genome-scale metabolic model of Homo sapiens
File ecModel.mat in the GitHub repository SysBioChalmers/EnzymeConstrained_humanModels.
Automatically generated model for BRCA

The model has 37018 reactions, 13123 metabolites and 3086 genes. Metabolites by compartment: cytosol 4342, extracellular 3904, mitochondria 1575, endoplasmic reticulum 1193, peroxisome 765, lysosome 464, Golgi apparatus 433, boundary 293, nucleus 153, inner mitochondria 1.
The model file names no subsystems; reactions are grouped by the subsystem or pathway that their identifiers have in BiGG, VMH, KEGG or MetaCyc, so a group may be only a fragment of its pathway.

Subsystems (reactions, genes):
- Transport: 21726, 2353
- Reactions with no subsystem: 3327, 2725
- Transport, extracellular: 3225, 372
- Fatty acid oxidation: 608, 67
- Exchange reactions: 570, 0
- Transport, mitochondrial: 393, 86
- Drug metabolism: 275, 50
- Exchange/demand reaction: 270, 22
- Carnitine shuttle (endoplasmic reticular): 257, 7
- Carnitine shuttle (mitochondrial): 215, 8
- Leukotriene metabolism: 211, 198
- Nucleotide metabolism: 175, 114
- Glycerophospholipid metabolism: 165, 118
- Bile acid biosynthesis: 154, 88
- Arachidonic acid metabolism: 144, 102
- Transport, lysosomal: 143, 19
- Fatty acid activation (cytosolic): 133, 16
- Sphingolipid metabolism: 129, 133
- Transport, endoplasmic reticular: 128, 41
- Phenylalanine, tyrosine and tryptophan biosynthesis: 127, 128
- Formation and hydrolysis of cholesterol esters: 125, 24
- Purine metabolism: 122, 134
- Transport, peroxisomal: 117, 36
- Cholesterol metabolism: 113, 31
- Carnitine shuttle (cytosolic): 110, 3
- Fatty acid activation (endoplasmic reticular): 109, 10
- Arginine and proline metabolism: 104, 57
- Miscellaneous: 102, 79
- Estrogen metabolism: 97, 66
- Pyrimidine metabolism: 88, 73
- Omega-3 fatty acid metabolism: 82, 49
- Metabolism of xenobiotics by cytochrome P450: 82, 95
- Folate metabolism: 81, 22
- Steroid metabolism: 76, 87
- Keratan sulfate degradation: 76, 13
- Glycerolipid metabolism: 76, 68
- Fatty acid synthesis: 75, 18
- Bile acid synthesis: 75, 30
- Retinol metabolism: 74, 97
- Glycine, serine and threonine metabolism: 72, 48
- N-glycan metabolism: 71, 69
- Inositol phosphate metabolism: 64, 104
- Acyl-CoA hydrolysis: 61, 8
- Tricarboxylic acid cycle and glyoxylate/dicarboxylate metabolism: 60, 53
- Omega-6 fatty acid metabolism: 59, 39
- Transport, nuclear: 59, 78
- Beta oxidation of even-chain fatty acids (mitochondrial): 59, 12
- Keratan sulfate biosynthesis: 59, 22
- Valine, leucine, and isoleucine metabolism: 55, 46
- Tyrosine metabolism: 54, 44
- Bile acid recycling: 53, 15
- Glycolysis / Gluconeogenesis: 52, 77
- Transport, Golgi apparatus: 50, 20
- Alanine, aspartate and glutamate metabolism: 47, 36
- prostaglandin biosynthesis: 46, 39
- Blood group biosynthesis: 46, 16
- Eicosanoid metabolism: 46, 34
- Beta oxidation of even-chain fatty acids (peroxisomal): 46, 6
- Cysteine and methionine metabolism: 45, 42
- Pentose phosphate pathway: 45, 28
- Chondroitin / heparan sulfate biosynthesis: 43, 43
- Vitamin E metabolism: 42, 60
- Glycosphingolipid biosynthesis-lacto and neolacto series: 40, 24
- Chondroitin sulfate degradation: 40, 20
- N-glycan synthesis: 40, 21
- Beta oxidation of unsaturated fatty acids (n-9) (peroxisomal): 40, 8
- Linoleate metabolism: 39, 66
- Biopterin metabolism: 39, 10
- Starch and sucrose metabolism: 38, 28
- Pyruvate metabolism: 36, 42
- Beta oxidation of odd-chain fatty acids (mitochondrial): 36, 11
- Androgen metabolism: 35, 22
- Glycosphingolipid biosynthesis-ganglio series: 34, 23
- Lysine metabolism: 33, 55
- Nicotinate and nicotinamide metabolism: 33, 47
- Galactose metabolism: 30, 27
- Amino sugar and nucleotide sugar metabolism: 30, 30
- Fatty acid biosynthesis (even-chain): 30, 5
- Cholesterol biosynthesis 1 (Bloch pathway): 30, 20
- Heparan sulfate degradation: 29, 13
- Fatty acid biosynthesis (odd-chain): 29, 1
- Glycosylphosphatidylinositol (GPI)-anchor biosynthesis: 28, 23
- Beta oxidation of poly-unsaturated fatty acids (mitochondrial): 27, 10
- Beta oxidation of unsaturated fatty acids (n-7) (mitochondrial): 26, 19
- Vitamin D metabolism: 26, 10
- Beta oxidation of phytanic acid (peroxisomal): 25, 18
- Propanoate metabolism: 24, 41
- Fatty acid biosynthesis (unsaturated): 24, 15
- Other amino acid: 22, 25
- Beta oxidation of unsaturated fatty acids (n-9) (mitochondrial): 22, 13
- Phosphatidylinositol phosphate metabolism: 21, 17
- Pantothenate and CoA biosynthesis: 21, 15
- Glycosphingolipid metabolism: 20, 75
- Isolated: 20, 466
- Histidine metabolism: 20, 47
- Aminoacyl-tRNA biosynthesis: 20, 38
- Fatty acid elongation (even-chain): 20, 15
- Acylglycerides metabolism: 20, 35
- Beta oxidation of di-unsaturated fatty acids (n-6) (peroxisomal): 20, 10
- Beta oxidation of di-unsaturated fatty acids (n-6) (mitochondrial): 20, 15
- Porphyrin metabolism: 19, 21
- Pool reactions: 18, 19
- Fructose and mannose metabolism: 18, 26
- Glutathione metabolism: 18, 31
- Tryptophan metabolism: 17, 20
- Oxidative phosphorylation: 16, 254
- Terpenoid backbone biosynthesis: 16, 13
- Artificial: 16, 0
- Cholesterol biosynthesis 3  (Kandustch-Russell pathway): 16, 9
- Biotin metabolism: 14, 5
- O-glycan metabolism: 14, 32
- Serotonin and melatonin biosynthesis: 14, 28
- Butanoate metabolism: 13, 19
- Transport, golgi apparatus: 13, 6
- beta-Alanine metabolism: 13, 17
- Beta oxidation of branched-chain fatty acids (mitochondrial): 13, 9
- Blood group synthesis: 13, 5
- Carnitine shuttle (peroxisomal): 12, 7
- Pentose and glucuronate interconversions: 12, 11
- Fatty acid elongation (odd-chain): 12, 15
- Fatty acid desaturation (even-chain): 12, 6
- Vitamin B6 metabolism: 12, 7
- Glucocorticoid biosynthesis: 11, 8
- Ether lipid metabolism: 11, 41
- Glycosphingolipid biosynthesis-globo series: 10, 12
- Pyrimidine catabolism: 9, 6
- Protein degradation: 8, 20
- C5-branched dibasic acid metabolism: 8, 3
- Fatty acid transfer reactions: 8, 11
- Lipoic acid metabolism: 8, 4
- Triacylglycerol synthesis: 8, 21
- Vitamin B12 metabolism: 7, 2
- Ubiquinone synthesis: 7, 3
- ROS detoxification: 7, 4
- Protein modification: 6, 201
- Peptide metabolism: 6, 0
- Sulfur metabolism: 6, 7
- Glycine, serine, alanine, and threonine metabolism: 6, 1
- Pyrimidine synthesis: 5, 2
- Riboflavin metabolism: 5, 13
- Urea cycle: 5, 6
- Vitamin A metabolism: 5, 9
- Protein assembly: 4, 4
- Ascorbate and aldarate metabolism: 4, 9
- Thiamine metabolism: 4, 5
- Transport, lysosome to ER: 4, 0
- Cholesterol biosynthesis 2: 4, 3
- Phenylalanine metabolism: 4, 3
- Methionine and cysteine metabolism: 4, 5
- Tetrahydrobiopterin metabolism: 4, 8
- Androgen and estrogen synthesis and metabolism: 4, 1
- Fructose and Mannose metabolism: 3, 11
- Glycolysis/gluconeogenesis: 3, 3
- Artificial reactions: 2, 0
- R group synthesis: 2, 0
- Nitrogen metabolism: 2, 14
- Fatty acid desaturation (odd-chain): 2, 2
- Heme synthesis: 2, 2
- NAD metabolism: 2, 2
- Purine catabolism: 2, 3
- Citric acid cycle: 2, 5
- Glutamate metabolism: 2, 5
- Aminosugar metabolism: 2, 1
- Beta-Alanine metabolism: 1, 3
- Purine synthesis: 1, 1
- Alkaloid synthesis: 1, 1
- Cytochrome metabolism: 1, 1
- Heme degradation: 1, 2
- Glyoxylate and dicarboxylate metabolism: 1, 1
- Squalene and cholesterol synthesis: 1, 1
- Vitamin B2 metabolism: 1, 1
- CoA synthesis: 1, 1